One subsystem of Model Exported from COBRA Toolbox (emilpaulitz/PCM), a genome-scale metabolic model of an organism or community that the file does not name: 3 reactions and 8 genes.

- NAD+ + NADPH <=> NADH + NADP+ in the chloroplast. NADPH:NAD+ oxidoreductase (EC 1.6.1.1, 1.6.1.2, 1.6.1.3), no gene assigned. Rhea 11692, 11693; KEGG R00112; MetaNetX MNXR101898.
- H2O, water + NADP+ => NAD+ + Orthophosphate in the chloroplast. NADP+ 2'-phosphohydrolase (EC 3.1.3.108), encoded by GRMZM5G839422_T01.CDS or GRMZM2G110063_T01.CDS or GRMZM2G110063_T02.CDS. Rhea 28050, 28051; KEGG R00118; MetaNetX MNXR101798. Evidence and GPR from Uniprot or BRENDA
- Adenosine 5-triphosphate + NADH => NADPH + Adenosine 5-diphosphate + H+, proton in the chloroplast. ATP:NADH 2'-phosphotransferase (EC 2.7.1.86), encoded by Potri.001G256100 or Potri.009G051500 or Potri.T085300 or Potri.011G104400 or Potri.T085900. Rhea 12260, 12261; KEGG R00105; MetaNetX MNXR106390. Evidence and GPR from Uniprot or BRENDA

Genes: GRMZM5G839422_T01.CDS, GRMZM2G110063_T01.CDS, GRMZM2G110063_T02.CDS, Potri.001G256100, Potri.009G051500, Potri.T085300, Potri.011G104400, Potri.T085900

Subsystem: MetaCyc:NAD(P)/NADPH interconversion